One subsystem of AGORA2 Escherichia coli TW07945, a genome-scale metabolic model of Escherichia coli TW07945, version 2.01: 14 reactions and 14 genes.

1. arabinose-5-phosphate isomerase, EC 5.3.1.13
   D-ribulose 5-phosphate(2-) <-> D-Arabinose 5-phosphate  (cytosol)
   Genes: ECTW07945_RS06200

2. altronate hydrolase, EC 4.2.1.7
   D-Altronate -> 2-Dehydro-3-deoxy-D-gluconate + H2O  (cytosol)
   Genes: ECTW07945_RS06720

3. 2-dehydro-3-deoxygluconokinase, EC 2.7.1.178, 2.7.1.45
   2-Dehydro-3-deoxy-D-gluconate + ATP -> 2-Dehydro-3-deoxy-D-gluconate 6-phosphate + ADP + H+  (cytosol)
   Genes: ECTW07945_RS04580

4. L-arabinose isomerase, EC 5.3.1.4
   L-arabinose <-> L-Ribulose  (cytosol)
   Genes: ECTW07945_RS24030

5. glucuronate isomerase (D-glucuronate), EC 5.3.1.12
   D-glucuronate <-> D-Fructuronate  (cytosol)
   Genes: ECTW07945_RS06715

6. Mannonate oxidoreductase, EC 1.1.1.57
   D-Mannonate + NAD+ <-> D-Fructuronate + H+ + NADH  (cytosol)
   Genes: ECTW07945_RS15185 or ECTW07945_RS24740

7. glucuronate isomerase (D-galacturonate), EC 5.3.1.12
   D-Galacturonate <-> D-Tagaturonate  (cytosol)
   Genes: ECTW07945_RS06715

8. tagaturonate reductase, EC 1.1.1.58
   D-Altronate + NAD+ <-> H+ + NADH + D-Tagaturonate  (cytosol)
   Genes: ECTW07945_RS15300

9. 3-keto-L-gulonate 6-phosphate decarboxylase, EC 4.1.1.85
   3-keto-L-gulonate-6-phosphate + H+ -> CO2 + L-Xylulose 5-phosphate  (cytosol)
   Genes: ECTW07945_RS00935

10. L-ribulose-5-phosphate 3-epimerase, EC 5.1.3.22, 5.-.-.-
   L-Ribulose 5-phosphate <-> L-Xylulose 5-phosphate  (cytosol)
   Genes: 1005516.3.4124_38.peg

11. D-mannonate hydrolyase, EC 4.2.1.8
   D-Mannonate -> 2-Dehydro-3-deoxy-D-gluconate + H2O  (cytosol)
   Genes: ECTW07945_RS24745

12. L-ribulose-phosphate 4-epimerase, EC 5.1.3.4
   L-Ribulose 5-phosphate <-> D-xylulose 5-phosphate(2-)  (cytosol)
   Genes: ECTW07945_RS24035

13. Rhamnulokinase, EC 2.7.1.5
   ATP + L-xylulose <-> ADP + H+ + L-Xylulose 1-phosphate  (cytosol)
   Genes: ECTW07945_RS02475

14. xylose isomerase, EC 5.3.1.5
   aldehydo-D-xylose <-> D-xylulose  (cytosol)
   Genes: ECTW07945_RS04345

Subsystem: Pentose and glucuronate interconversions